Folate metabolism in Escherichia coli KTE63
Subsystem of AGORA2 Escherichia coli KTE63, a genome-scale metabolic model of Escherichia coli KTE63, version 2.01. It holds 29 reactions and 32 genes.

- chorismate + L-glutamine → 4-amino-4-deoxychorismate + L-glutamate in the cytosol. 4-amino-4-deoxychorismate synthase (EC 2.6.1.85), encoded by 1182670.3.2611_22.peg or 1182670.3.4338_21.peg.
- 4-amino-4-deoxychorismate → 4-Aminobenzoate + H+ + Pyruvate in the cytosol. 4-aminobenzoate synthase (EC 4.1.3.38), encoded by 1182670.3.1847.peg.
- 2-Amino-4-hydroxy-6-hydroxymethyl-7,8-dihydropteridine + 4-Aminobenzoate → Dihydropteroate + H2O in the cytosol. dihydropteroate synthase (EC 2.5.1.15), encoded by (WP_000764731.1 or A1SY_RS03570) or WP_000445243.1.
- ATP + Dihydropteroate + L-glutamate → ADP + 7,8-Dihydrofolate + H+ + phosphate in the cytosol. dihydrofolate synthase (EC 6.3.2.12), encoded by 1182670.3.3228_11_19.peg.
- 7,8-Dihydrofolate + NADP+ ⇌ Folate + NADPH in the cytosol. dihydrofolate reductase (EC 1.5.1.3), encoded by A1SY_RS11855 or (A1SY_RS19535 or WP_000624375.1).
- 7,8-Dihydrofolate + H+ + NADPH ⇌ NADP+ + 5,6,7,8-Tetrahydrofolate in the cytosol. Dihydrofolate Reductase (EC 1.5.1.3), encoded by 1182670.3.761_12.peg.
- 5-formyltetrahydrofolate(2-) + L-glutamate ⇌ H+ + N-Formyl-L-glutamate + 5,6,7,8-Tetrahydrofolate in the cytosol. 5-Formyltetrahydrofolate:L-glutamate N-formiminotransferase, encoded by WP_000004425.1 or A1SY_RS03060.
- ATP + L-glutamate + 5,6,7,8-Tetrahydrofolate → ADP + H+ + phosphate + Tetrahydrofolyl-[Glu](2) in the cytosol. TetrahydrofolateL-glutamate gamma-ligase (ADP-forming) (EC 6.3.2.17), encoded by 1182670.3.3228_11_19.peg.
- 5-Formiminotetrahydrofolate + L-glutamate ⇌ N-Formimidoyl-L-glutamate + H+ + 5,6,7,8-Tetrahydrofolate in the cytosol. Glutamate formiminotransferase (EC 2.1.2.5) @ Glutamate formyltransferase, encoded by A1SY_RS03060 or WP_000004425.1.
- Glycine + NAD+ + 5,6,7,8-Tetrahydrofolate → CO2 + 5,10-Methylenetetrahydrofolate + NADH + Ammonium in the cytosol. Glycine Cleavage System (EC 2.1.2.10), encoded by A1SY_RS07245 or WP_001028626.1.
- 5-Methyltetrahydrofolate + NADP+ ⇌ 2 H+ + 5,10-Methylenetetrahydrofolate + NADPH in the cytosol. methylenetetrahydrofolate reductase NADPH2 (EC 1.5.1.20), encoded by WP_000007515.1 or A1SY_RS22625.
- 5,10-Methylenetetrahydrofolate + NADP+ ⇌ 5,10-Methenyltetrahydrofolate + NADPH in the cytosol. Methylenetetrahydrofolate Dehydrogenase (NADP) (EC 1.5.1.5), encoded by A1SY_RS17090 and A1SY_RS17090.
- 5-formyltetrahydrofolate(2-) + H+ ⇌ H2O + 5,10-Methenyltetrahydrofolate in the cytosol. aminomethyltransferase, encoded by A1SY_RS07245 or WP_001028626.1.
- H2O + 5,10-Methenyltetrahydrofolate ⇌ 10-Formyltetrahydrofolate + H+ in the cytosol. Methenyltetrahydrofolate Cyclohydrolase (EC 3.5.4.9), encoded by A1SY_RS17090 and A1SY_RS17090.
- 10-Formyltetrahydrofolate + ATP + 4 L-glutamate → 10-formyltetrahydrofolate-[Glu](5) + ADP + 3 H2O + H+ + phosphate in the cytosol. Folylpolyglutamate Synthetase (10Fthf) (EC 6.3.2.17), encoded by A1SY_RS07985 and A1SY_RS07985.
- 10-Formyltetrahydrofolate + H2O → Formate + H+ + 5,6,7,8-Tetrahydrofolate in the cytosol. formyltetrahydrofolate deformylase (EC 3.5.1.10), encoded by A1SY_RS13195 or WP_000555849.1.
- N2-Formyl-N1-(5-phospho-D-ribosyl)glycinamide + 2 H+ + 5,6,7,8-Tetrahydrofolate ⇌ N1-(5-Phospho-D-ribosyl)glycinamide + H2O + 5,10-Methenyltetrahydrofolate in the cytosol. rxn03005, encoded by WP_001028626.1 or A1SY_RS07245.
- 2-Amino-4-hydroxy-6-hydroxymethyl-7,8-dihydropteridine diphosphate + 4-Aminobenzoate → Dihydropteroate + Diphosphate in the cytosol. dihydropteroate synthase (EC 2.5.1.15), encoded by 1182670.3.4158.peg.
- 7,8-dihydroneopterin 3-triphosphate(4-) + 3 H2O → Dihydroneopterin + 2 H+ + 3 phosphate in the cytosol. alkaline phosphatase (Dihydroneopterin) (EC 3.1.3.1), encoded by A1SY_RS17775 or WP_001304842.1.
- Dihydroneopterin → 2-Amino-4-hydroxy-6-hydroxymethyl-7,8-dihydropteridine + glycolaldehyde in the cytosol. dihydroneopterin aldolase (EC 4.1.2.25), encoded by 1182670.3.4048_7.peg.
- 2-Amino-4-hydroxy-6-hydroxymethyl-7,8-dihydropteridine + ATP → 2-Amino-4-hydroxy-6-hydroxymethyl-7,8-dihydropteridine diphosphate + AMP + H+ in the cytosol. 2-amino-4-hydroxy-6-hydroxymethyldihydropteridine diphosphokinase (EC 2.7.6.3), encoded by 1182670.3.866.peg.
- meso-2,6-Diaminoheptanedioate + H2O + NADP+ ⇌ H+ + L-2-Amino-6-oxopimelate + NADPH + Ammonium in the cytosol. Meso-diaminopimelate D-dehydrogenase (EC 1.4.1.16), encoded by 1182670.3.3705.peg.
- 7,8-dihydroneopterin 3-triphosphate(4-) + H2O → Dihydroneopterin monophosphate + H+ + Diphosphate in the cytosol. Dihydroneopterin triphosphate pyrophosphatase (EC 3.6.1.-), no gene assigned.
- Dihydroneopterin monophosphate + H2O → Dihydroneopterin + phosphate in the cytosol. Dihydroneopterin monophosphate dephosphorylase (EC 3.6.1.-), no gene assigned.
- 5-formyltetrahydrofolate(2-) + ATP → ADP + 5,10-Methenyltetrahydrofolate + phosphate in the cytosol. 5-Formethyltetrahydrofolate Cyclo-Ligase (EC 6.3.3.2), encoded by WP_000192752.1 or A1SY_RS05390.
- GTP + H2O → Formamidopyrimidine nucleoside triphosphate in the cytosol. GTP 7, 8-8, 9-Dihydrolase (EC 3.5.4.16), encoded by A1SY_RS08845 or (WP_001065677.1 or A1SY_RS01020).
- Formamidopyrimidine nucleoside triphosphate + H2O → 2,5-Diaminopyrimidine nucleoside triphosphate + Formate + H+ in the cytosol. Formamidopyrimidine Nucleoside Triphosphate 7, 8-8, 9-Dihydrolase (EC 3.5.4.16), encoded by A1SY_RS08845 or (WP_001065677.1 or A1SY_RS01020).
- 2,5-Diaminopyrimidine nucleoside triphosphate → 2,5-Diamino-6-(5-triphosphoryl-3,4-trihydroxy-2-oxopentyl)- amino-4-oxopyrimidine in the cytosol. GTP 7, 8-8, 9-Dihydrolase (EC 3.5.4.16), encoded by A1SY_RS08845 or (A1SY_RS01020 or WP_001065677.1).
- 7,8-dihydroneopterin 3-triphosphate(4-) + H2O → 2,5-Diamino-6-(5-triphosphoryl-3,4-trihydroxy-2-oxopentyl)- amino-4-oxopyrimidine in the cytosol. 2-Amino-4-Hydroxy-6- (Erythro-1, 2, 3-Trihydroxypropyl) Dihydropteridine Triphosphate 7, 8-8, 9-Dihydrolase (EC 3.5.4.16), encoded by A1SY_RS08845 or (A1SY_RS01020 or WP_001065677.1).

Genes: WP_000004425.1, A1SY_RS03060, 1182670.3.1847.peg, 1182670.3.2611_22.peg, 1182670.3.4338_21.peg, A1SY_RS17775, WP_001304842.1, 1182670.3.3705.peg, A1SY_RS11855, A1SY_RS19535, WP_000624375.1, 1182670.3.761_12.peg, 1182670.3.3228_11_19.peg, 1182670.3.4048_7.peg, WP_000764731.1, A1SY_RS03570, WP_000445243.1, 1182670.3.4158.peg, A1SY_RS07245, WP_001028626.1, A1SY_RS07985, WP_000192752.1, A1SY_RS05390, A1SY_RS13195, WP_000555849.1, 1182670.3.866.peg, WP_000007515.1, A1SY_RS22625, A1SY_RS17090, A1SY_RS08845, WP_001065677.1, A1SY_RS01020